Pentose phosphate pathway in Kamptonema formosum PCC 6407
Subsystem of Oscillatoria_formosa_PCC_6407_net_KBase_model (jackmeersman/ComputationalBiologyResearch), a genome-scale metabolic model of Kamptonema formosum PCC 6407. It holds 18 reactions and 23 genes.
The model file names no subsystems; reactions are grouped by the subsystem or pathway that their identifiers have in BiGG, VMH, KEGG or MetaCyc, so a group may be only a fragment of its pathway.

1. beta-D-Glucose:NAD+ 1-oxoreductase, EC 1.1.1.118, 1.1.1.47
   NAD + beta-D-Glucose <=> NADH + H+ + Gluconolactone  (cytosol_0)
   Genes: ((kb|g.32187.CDS.6506 or kb|g.32187.CDS.5646)) or ((kb|g.32187.CDS.6506 or kb|g.32187.CDS.5646))

2. beta-D-Glucose:NADP+ 1-oxoreductase, EC 1.1.1.119, 1.1.1.47
   NADP + beta-D-Glucose <=> NADPH + H+ + Gluconolactone  (cytosol_0)
   Genes: ((kb|g.32187.CDS.6506 or kb|g.32187.CDS.5646)) or ((kb|g.32187.CDS.5646 or kb|g.32187.CDS.6506))

3. 2 dehydro 3 deoxy D gluconate 6 phosphate D glyceraldehyde 3 phosphate lyase, EC 4.1.2.-, 4.1.2.14
   2-Keto-3-deoxy-6-phosphogluconate <=> Pyruvate + Glyceraldehyde3-phosphate  (cytosol_0)
   Genes: (kb|g.32187.CDS.3017) and (kb|g.32187.CDS.3017)

4. sedoheptulose 7 phosphate D glyceraldehyde 3 phosphate glyceronetransferase, EC 2.2.1.2
   Glyceraldehyde3-phosphate + Sedoheptulose7-phosphate <=> D-fructose-6-phosphate + D-Erythrose4-phosphate  (cytosol_0)
   Genes: kb|g.32187.CDS.4964 or kb|g.32187.CDS.1509

5. 2 deoxy D ribose 5 phosphate acetaldehyde lyase D glyceraldehyde 3 phosphate forming, EC 4.1.2.4
   deoxyribose-5-phosphate <=> Acetaldehyde + Glyceraldehyde3-phosphate  (cytosol_0)
   Genes: kb|g.32187.CDS.2106

6. Sedoheptulose 7 phosphate D glyceraldehyde 3 phosphate glycolaldehyde transferase, EC 2.2.1.1
   Glyceraldehyde3-phosphate + Sedoheptulose7-phosphate <=> ribose-5-phosphate + D-Xylulose5-phosphate  (cytosol_0)
   Genes: ((kb|g.32187.CDS.3135 or kb|g.32187.CDS.6003)) or ((kb|g.32187.CDS.4506)) or ((kb|g.32187.CDS.4077))

7. D ribose 5 phosphate aldose ketose isomerase, EC 5.3.1.6
   ribose-5-phosphate <=> D-Ribulose5-phosphate  (cytosol_0)
   Genes: kb|g.32187.CDS.4920

8. D-Ribulose-5-phosphate 3-epimerase, EC 5.1.3.1
   D-Ribulose5-phosphate <=> D-Xylulose5-phosphate  (cytosol_0)
   Genes: ((kb|g.32187.CDS.5525)) or ((kb|g.32187.CDS.1209 or kb|g.32187.CDS.4860))

9. D Xylulose 5 phosphate D glyceraldehyde 3 phosphate lyase adding phosphate acetyl phosphate forming, EC 4.1.2.22, 4.1.2.9
   Phosphate + D-Xylulose5-phosphate => H2O + Glyceraldehyde3-phosphate + Acetylphosphate  (cytosol_0)
   Genes: kb|g.32187.CDS.6061

10. ATP:D-ribose 5-phosphotransferase, EC 2.7.1.15
   ATP + D-Ribose <=> ADP + H+ + ribose-5-phosphate  (cytosol_0)
   Genes: kb|g.32187.CDS.4099

11. ATP D ribose 5 phosphate diphosphotransferase, EC 2.7.6.1
   ATP + ribose-5-phosphate <=> AMP + H+ + PRPP  (cytosol_0)
   Genes: kb|g.32187.CDS.3233

12. D-Ribose 1,5-phosphomutase, EC 5.4.2.2, 5.4.2.7
   Ribose 1-phosphate <=> ribose-5-phosphate  (cytosol_0)
   Genes: ((kb|g.32187.CDS.5835)) or ((kb|g.32187.CDS.5065))

13. 2-Deoxy-D-ribose 1-phosphate 1,5-phosphomutase, EC 5.4.2.7
   deoxyribose-1-phosphate <=> deoxyribose-5-phosphate  (cytosol_0)
   Genes: kb|g.32187.CDS.5065

14. Deoxyribokinase, EC 2.7.1.15
   ADP + H+ + deoxyribose-5-phosphate <=> ATP + Thyminose  (cytosol_0)
   Genes: kb|g.32187.CDS.4099

15. ATP:D-Gluconate 6-phosphotransferase, EC 2.7.1.12
   ATP + GLCN <=> ADP + H+ + 6-Phospho-D-gluconate  (cytosol_0)
   Genes: ((kb|g.32187.CDS.4754)) or ((kb|g.32187.CDS.4754))

16. 6-Phospho-D-gluconate:NADP+ 2-oxidoreductase (decarboxylating), EC 1.1.1.351, 1.1.1.44
   NADP + 6-Phospho-D-gluconate => NADPH + CO2 + D-Ribulose5-phosphate  (cytosol_0)
   Genes: kb|g.32187.CDS.4923

17. beta-D-Glucose-6-phosphate:NADP+ 1-oxoreductase, EC 1.1.1.49
   NADP + beta-D-Glucose 6-phosphate <=> NADPH + H+ + 6-phospho-D-glucono-1-5-lactone  (cytosol_0)
   Genes: kb|g.32187.CDS.1989

18. 6-Phospho-D-glucono-1,5-lactone lactonohydrolase, EC 3.1.1.31
   H2O + 6-phospho-D-glucono-1-5-lactone => H+ + 6-Phospho-D-gluconate  (cytosol_0)
   Genes: kb|g.32187.CDS.1465

Genes: kb|g.32187.CDS.6506, kb|g.32187.CDS.5646, kb|g.32187.CDS.3017, kb|g.32187.CDS.4920, kb|g.32187.CDS.4099, kb|g.32187.CDS.5525, kb|g.32187.CDS.1209, kb|g.32187.CDS.4860, kb|g.32187.CDS.1465, kb|g.32187.CDS.4964, kb|g.32187.CDS.1509, kb|g.32187.CDS.5065, kb|g.32187.CDS.2106, kb|g.32187.CDS.3233, kb|g.32187.CDS.4923, kb|g.32187.CDS.6061, kb|g.32187.CDS.3135, kb|g.32187.CDS.6003, kb|g.32187.CDS.4506, kb|g.32187.CDS.4077, kb|g.32187.CDS.4754, kb|g.32187.CDS.1989, kb|g.32187.CDS.5835